Nitrogen metabolism in Bacteroides pectinophilus ATCC 43243
Subsystem of EMBL GEMs Bacteroides pectinophilus ATCC 43243, a genome-scale metabolic model of Bacteroides pectinophilus ATCC 43243. It holds 3 reactions and 1 gene.
The model file names no subsystems; reactions are grouped by the subsystem or pathway that their identifiers have in BiGG, VMH, KEGG or MetaCyc, so a group may be only a fragment of its pathway.

reaction | equation | compartment | EC | gene rule | PMID
Carbamate kinase | ATP + CO2 + Ammonium <-> ADP + Carbamoyl phosphate + 2 H+ | cytosol | 2.7.2.2 | WP_008118341.1 | -
Nitrite Reductase (Ubiquinole-8, periplasm) | 3 Ubiquinol-8 [cytosol] + 2 H+ [periplasm] + Nitrite [periplasm] -> 3 Ubiquinone-8 [cytosol] + 2 H2O [periplasm] + Ammonium [periplasm] | several | - | - | -
Nitrite Reductase (Menaquinole-8, periplasm) | 3 Menaquinol 8 [cytosol] + 2 H+ [periplasm] + Nitrite [periplasm] -> 3 Menaquinone 8 [cytosol] + 2 H2O [periplasm] + Ammonium [periplasm] | several | - | - | -